# Cardiolipin Biosynthesis CL(18:2(9Z,12Z)/20:4(5Z,8Z,11Z,14Z)/18:2(9Z,11Z)/16:1(9Z)) (SMP0218188)

Organism: Homo sapiens
Category: Metabolite Pathway / Metabolic

## Description
Cardiolipin (CL) is an important component of the inner mitochondrial membrane where it constitutes about 20% of the total lipid composition. It is essential for the optimal function of numerous enzymes that are involved in mitochondrial energy metabolism (Wikipedia). Cardiolipin biosynthesis occurs mainly in the mitochondria, but there also exists an alternative synthesis route for CDP-diacylglycerol that takes place in the endoplasmic reticulum. This second route may supplement this pathway. All membrane-localized enzymes are coloured dark green in the image. First, dihydroxyacetone phosphate (or glycerone phosphate) from glycolysis is used by the cytosolic enzyme glycerol-3-phosphate dehydrogenase [NAD(+)] to synthesize sn-glycerol 3-phosphate. Second, the mitochondrial outer membrane enzyme glycerol-3-phosphate acyltransferase esterifies an acyl-group to the sn-1 position of sn-glycerol 3-phosphate to form 1-acyl-sn-glycerol 3-phosphate (lysophosphatidic acid or LPA). Third, the enzyme 1-acyl-sn-glycerol-3-phosphate acyltransferase converts LPA into phosphatidic acid (PA or 1,2-diacyl-sn-glycerol 3-phosphate) by esterifying an acyl-group to the sn-2 position of the glycerol backbone. PA is then transferred to the inner mitochondrial membrane to continue cardiolipin synthesis. Fourth, magnesium-dependent phosphatidate cytidylyltransferase catalyzes the conversion of PA into CDP-diacylglycerol. Fifth, CDP-diacylglycerol--glycerol-3-phosphate 3-phosphatidyltransferase synthesizes phosphatidylglycerophosphate (PGP). Sixth, phosphatidylglycerophosphatase and protein-tyrosine phosphatase dephosphorylates PGP to form phosphatidylglycerol (PG). Last, cardiolipin synthase catalyzes the synthesis of cardiolipin by transferring a phosphatidyl group from a second CDP-diacylglycerol to PG. It requires a divalent metal cation cofactor.

## References
PMID 16678169, PMID 21173190, PMID 22409430, PMID 18238778, PMID 16460752, PMID 24549054, PMID 7772607, PMID 14702039, PMID 17974005